Thiamine metabolism in Acidaminococcus fermentans (metagenomic species pangenome msp_0696)
Subsystem of Gut microbiome atlas model msp_0696, a genome-scale metabolic model of Acidaminococcus fermentans (metagenomic species pangenome msp_0696). It holds 11 reactions.
The model file names no subsystems; reactions are grouped by the subsystem or pathway that their identifiers have in BiGG, VMH, KEGG or MetaCyc, so a group may be only a fragment of its pathway.

1. ATP:4-amino-5-hydroxymethyl-2-methylpyrimidine 5-phosphotransferase (rxn02484), EC 2.7.1.49
   ATP + Toxopyrimidine => ADP + 4-Amino-5-phosphomethyl-2-methylpyrimidine  (cytosol)

2. ATP:4-amino-2-methyl-5-phosphomethylpyrimidine phosphotransferase (rxn03108), EC 2.7.4.7
   ATP + 4-Amino-5-phosphomethyl-2-methylpyrimidine <=> ADP + 4-Amino-2-methyl-5-diphosphomethylpyrimidine  (cytosol)

3. 2-Methyl-4-amino-5-hydroxymethylpyrimidine-diphosphate:4-methyl-5- (rxn02305), EC 2.5.1.3
   H+ + 4-Methyl-5--2-phosphoethyl-thiazole + 4-Amino-2-methyl-5-diphosphomethylpyrimidine <=> PPi + Thiamine phosphate  (cytosol)

4. ATP:thiamin-phosphate phosphotransferase (rxn00438), EC 2.7.4.16
   ATP + Thiamine phosphate <=> ADP + TPP  (cytosol)

5. Thiamin diphosphate phosphohydrolase (rxn00436), EC 3.6.1.15
   H2O + TPP => Phosphate + H+ + Thiamine phosphate  (cytosol)

6. thiamin phosphatase, extracellular (rxn01539), EC 3.1.3.-, 3.1.3.2
   H2O + Thiamine phosphate => Phosphate + H+ + Thiamin  (cytosol)

7. ATP:thiamin pyrophosphotransferase (rxn00440), EC 2.7.6.2
   ATP + Thiamin => AMP + TPP  (cytosol)

8. ATP:thiamin pyrophosphotransferase (rxn00437), EC 2.7.4.15, 2.7.6.2
   ATP + TPP <=> ADP + Thiamin triphosphate  (cytosol)

9. ATP:4-methyl-5-(2-hydroxyethyl)-thiazole 2-phosphotransferase (rxn03075), EC 2.7.1.50
   ATP + 4-Methyl-5--2-hydroxyethyl-thiazole => ADP + 4-Methyl-5--2-phosphoethyl-thiazole  (cytosol)

10. 1-Deoxy-D-xylulose-5-phosphate pyruvate-lyase (carboxylating) (rxn03909), EC 2.2.1.7
   Pyruvate + H+ + Glyceraldehyde3-phosphate => CO2 + 1-deoxy-D-xylulose5-phosphate  (cytosol)

11. L-cysteine:[ThiI] sulfurtransferase (rxn07292), EC 2.8.1.7
   L-Cysteine + C15811 <=> L-Alanine + C15812  (cytosol)